One subsystem of zebraGEM2_model (sysbiolux/IDARE-QuickStart), a genome-scale metabolic model of an organism or community that the file does not name: 3 reactions and 2 genes.
The model file names no subsystems; reactions are grouped by the subsystem or pathway that their identifiers have in BiGG, VMH, KEGG or MetaCyc, so a group may be only a fragment of its pathway.

- 2-Oxoglutarate + L-Phenylalanine ⇌ L-Glutamate + Phenylpyruvate in the cytoplasm. L-Phenylalanine:2-oxoglutarate aminotransferase [cytosol] (EC 2.6.1.1, 2.6.1.5, 2.6.1.57), encoded by got1.
- 2-Oxoglutarate + L-Tyrosine ⇌ 2-Hydroxy-3-(4-hydroxyphenyl)propenoate + L-Glutamate in the cytoplasm. L-tyrosine:2-oxoglutarate aminotransferase [cytosol] (EC 2.6.1.1, 2.6.1.5, 2.6.1.57), encoded by got1.
- 2-Dehydro-3-deoxy-D-arabino-heptonate 7-phosphate → 3-Dehydroquinate + Phosphate in the cytoplasm. 2-Dehydro-3-deoxy-D-arabino-heptonate 7-phosphate phosphate-lyase (cyclyzing) [cytosol] (EC 4.2.3.4), encoded by eevs.

Subsystem: Tyrosine, Tryptophan, and Phenylalanine Metabolism